One subsystem of KBase model GCF_000014145.1, a genome-scale metabolic model of Cytophaga hutchinsonii ATCC 33406: 11 reactions and 21 genes.
The model file names no subsystems; reactions are grouped by the subsystem or pathway that their identifiers have in BiGG, VMH, KEGG or MetaCyc, so a group may be only a fragment of its pathway.

1. (S)-1-pyrroline-5-carboxylate:NAD+ oxidoreductase, EC 1.5.1.12
   2 H2O + NAD + 1-Pyrroline-5-carboxylate <-> NADH + L-Glutamate + H+  (cytosol)
   Genes: CHU_RS03460

2. L-glutamine:D-fructose-6-phosphate isomerase (deaminating), EC 2.6.1.16
   L-Glutamine + D-fructose-6-phosphate <-> L-Glutamate + D-Glucosamine phosphate  (cytosol)
   Genes: CHU_RS18640

3. L-Glutamate:ammonia ligase (ADP-forming), EC 6.3.1.2
   ATP + NH3 + L-Glutamate -> ADP + Phosphate + L-Glutamine + H+  (cytosol)
   Genes: CHU_RS08480 or CHU_RS08475

4. L-aspartate:L-glutamine amido-ligase (AMP-forming), EC 6.3.5.4
   H2O + ATP + L-Aspartate + L-Glutamine -> PPi + AMP + L-Glutamate + 2 H+ + L-Asparagine  (cytosol)
   Genes: CHU_RS00300 and CHU_RS17935 and CHU_RS17510

5. L-Aspartate:2-oxoglutarate aminotransferase, EC 2.6.1.1
   2-Oxoglutarate + L-Aspartate <-> L-Glutamate + Oxaloacetate  (cytosol)
   Genes: CHU_RS04825 and CHU_RS03755 and CHU_RS03850 and CHU_RS03415

6. L-Glutamate:NADP+ oxidoreductase (transaminating), EC 1.4.1.13
   NADP + 2 L-Glutamate <-> NADPH + 2-Oxoglutarate + L-Glutamine + H+  (cytosol)
   Genes: CHU_RS18340 and CHU_RS18345 and CHU_RS17665

7. L-Glutamine amidohydrolase, EC 3.5.1.2, 3.5.1.38, 6.3.5.4
   H2O + L-Glutamine -> NH3 + L-Glutamate  (cytosol)
   Genes: CHU_RS08510 or CHU_RS11755

8. Succinate-semialdehyde:NAD+ oxidoreductase, EC 1.2.1.16, 1.2.1.24
   H2O + NAD + 4-Oxobutanoate -> NADH + Succinate + 2 H+  (cytosol)
   Genes: CHU_RS04445

9. L-Alanine:NAD+ oxidoreductase (deaminating), EC 1.4.1.1
   H2O + NAD + L-Alanine <-> NADH + NH3 + Pyruvate + H+  (cytosol)
   Genes: CHU_RS11860 and CHU_RS09755

10. L-Citrulline:L-aspartate ligase (AMP-forming), EC 6.3.4.5
   ATP + L-Aspartate + Citrulline <-> PPi + AMP + 2 H+ + L-Argininosuccinate  (cytosol)
   Genes: CHU_RS14975

11. 2-(Nomega-L-arginino)succinate arginine-lyase (fumarate-forming), EC 4.3.2.1
   L-Argininosuccinate <-> L-Arginine + Fumarate  (cytosol)
   Genes: CHU_RS15015

Genes: CHU_RS00300, CHU_RS17935, CHU_RS17510, CHU_RS15015, CHU_RS18640, CHU_RS03460, CHU_RS04445, CHU_RS08480, CHU_RS08475, CHU_RS08510, CHU_RS11755, CHU_RS11860, CHU_RS09755, CHU_RS04825, CHU_RS03755, CHU_RS03850, CHU_RS03415, CHU_RS14975, CHU_RS18340, CHU_RS18345, CHU_RS17665

Subsystem: Alanine, aspartate and glutamate metabolism